Oscillatoria-nigro-viridis (paromita98/RECONSTRUCTION-OF-GENOME-SCALE-METABOLIC-MODEL): starch degradation V
Organism: an organism or community that the file does not name
12 reactions and 2 genes.

- Ribose 1-phosphate <-> ribose-5-phosphate in the cytosol. D-Ribose 1,5-phosphomutase (EC 5.4.2.2, 2.7.5.1), no gene assigned.
- alpha-D-Hexose 1-phosphate <-> alpha-D-Hexose 6-phosphate in the cytosol. alpha-D-Hexose 1-phosphate 1,6-phosphomutase (EC 5.4.2.2, 2.7.5.1), no gene assigned.
- Phosphate + Starch -> Glucose-1-phosphate + Amylose in the cytosol. 1,4-alpha-D-Glucan:orthophosphate alpha-D-glucosyltransferase (EC 2.4.1.1), encoded by NC_019729_1_1120273_1122351.
- Glucose-1-phosphate <-> D-glucose-6-phosphate in the cytosol. alpha-D-Glucose 1-phosphate 1,6-phosphomutase (EC 5.4.2.2, 2.7.5.1), no gene assigned.
- Phosphate + branching glycogen <-> Glucose-1-phosphate + glycogen(n-1)branch in the cytosol. glycogen phosphorylase (EC 2.4.1.1), encoded by NC_019729_1_1120273_1122351.
- Glucose-1-phosphate <-> beta-D-Glucose 6-phosphate in the cytosol. alpha-D-glucose 1,6-phosphomutase (EC 5.4.2.2, 2.7.5.1), no gene assigned.
- Maltose + Amylotriose <-> D-Glucose + Maltotetraose in the cytosol. Amylomaltase (maltotriose) (EC 2.4.1.25, 2.4.1.3), encoded by NC_019729_1_701899_703389.
- Maltose + Maltotetraose <-> D-Glucose + Maltopentaose in the cytosol. Amylomaltase (maltotetraose) (EC 2.4.1.25, 2.4.1.3), encoded by NC_019729_1_701899_703389.
- Maltose + Maltopentaose <-> D-Glucose + Maltohexaose in the cytosol. Amylomaltase (maltopentaose) (EC 2.4.1.25, 2.4.1.3), encoded by NC_019729_1_701899_703389.
- Maltose + Maltohexaose <-> D-Glucose + Maltoheptaose in the cytosol. Amylomaltase (maltohexaose) (EC 2.4.1.25, 2.4.1.3), encoded by NC_019729_1_701899_703389.
- Ribose 1-phosphate <-> alpha-D-Ribose 5-phosphate in the cytosol. D-Ribose 1,5-phosphomutase (EC 5.4.2.2, 2.7.5.1), no gene assigned.
- Phosphate + Dextrin -> Glucose-1-phosphate + Amylose in the cytosol. R06185 (EC 2.4.1.1), encoded by NC_019729_1_1120273_1122351.

Genes: NC_019729_1_1120273_1122351, NC_019729_1_701899_703389